L-homocysteine biosynthesis in an organism or community that the file does not name
Subsystem of GCA_900447045.1 (dienerlab/2026_strain_course), a genome-scale metabolic model of an organism or community that the file does not name. It holds 4 reactions and 3 genes.

1. Acetyl-CoA:L-homoserine O-acetyltransferase (rxn01303_c0), EC 2.3.1.31
   Acetyl-CoA + L-Homoserine → CoA + O-Acetyl-L-homoserine  (cytosol)
   Genes: UAWH01000014_1_461

2. O-acetyl-L-homoserine:methanethiol 3-amino-3-carboxypropyltransferase (rxn00453_c0), EC 2.5.1.49
   MTTL + O-Acetyl-L-homoserine → H+ + L-Methionine + Acetate  (cytosol)
   Genes: UAWH01000005_1_86

3. O-acetyl-L-homoserine:hydrogen sulfide S-(3-amino-3-carboxypropyl)transferase (rxn00952_c0), EC 2.5.1.49
   O-Acetyl-L-homoserine + H2S → Acetate + Homocysteine  (cytosol)
   Genes: UAWH01000005_1_86

4. O3-acetyl-L-serine:thiosulfate 2-amino-2-carboxyethyltransferase (reducing, L-cysteine-forming) (rxn05733_c0), EC 2.5.1.49
   O-Acetyl-L-serine + H2S2O3 + trdrd → H+ + Acetate + L-Cysteine + Sulfite + trdox  (cytosol)
   Genes: UAWH01000005_1_86 or UAWH01000014_1_251

Genes: UAWH01000005_1_86, UAWH01000014_1_461, UAWH01000014_1_251